AGORA2 Pseudomonas stutzeri ATCC 14405 CCUG 16156: Transport, periplasmatic (part 1 of 2)
Organism: Pseudomonas stutzeri ATCC 14405 CCUG 16156
275 reactions.
Reactions are grouped by the subsystem they have in other AGORA2 strains.

1. 2-Hydroxyphenylacetate diffusion extracellular to periplasm (2HYOXPLACtex)
   2-Hydroxyphenylacetate [extracellular] <-> 2-Hydroxyphenylacetate [periplasm]

2. 2-Hydroxyphenylacetate transport in via proton symport reversible, periplasmatic (2HYOXPLACt2rpp)
   2-Hydroxyphenylacetate [periplasm] + H+ [periplasm] <-> 2-Hydroxyphenylacetate [cytoplasm] + H+ [cytoplasm]

3. 5-Fluorouracil diffusion extracellular to periplasm (5FURAtex)
   5-Fluorouracil [extracellular] <-> 5-Fluorouracil [periplasm]

4. 5-Fluorouracil transport via Faciliated Diffusion, periplasmatic (5FURAtpp)
   5-Fluorouracil [periplasm] <-> 5-Fluorouracil [cytoplasm]

5. acetoacetate diffusion extracellular to periplasm (ACACtex)
   Acetoacetate [extracellular] <-> Acetoacetate [periplasm]

6. Acetoacetate Transport via Proton Symport, periplasmatic (ACACt2pp)
   Acetoacetate [periplasm] + H+ [periplasm] <-> Acetoacetate [cytoplasm] + H+ [cytoplasm]

7. N-acetyl-D-glucosamine diffusion extracellular to periplasm (ACGAMtex)
   N-acetyl-D-glucosamine [extracellular] <-> N-acetyl-D-glucosamine [periplasm]

8. N-Acetyl-D-glucosamine transport via PEP:Pyr PTS, periplasmatic (ACGAptspp)
   N-acetyl-D-glucosamine [periplasm] + Phosphoenolpyruvate [cytoplasm] -> N-acetyl-D-glucosamine 6-phosphate(2-) [cytoplasm] + Pyruvate [cytoplasm]

9. Transport of Pyruvate Reversible via Proton Symport, periplasmatic (PYRt2rpp)
   H+ [periplasm] + Pyruvate [periplasm] <-> H+ [cytoplasm] + Pyruvate [cytoplasm]

10. acetate diffusion extracellular to periplasm (ACtex)
   Acetate [extracellular] <-> Acetate [periplasm]

11. acetate transporter, periplasmatic (ACtrpp)
   Acetate [periplasm] <-> Acetate [cytoplasm]

12. Adenine diffusion extracellular to periplasm (ADEtex)
   Adenine [extracellular] <-> Adenine [periplasm]

13. Adenosylcobalamin diffusion extracellular to periplasm (ADOCBLtex)
   Adenosylcobalamin [extracellular] <-> Adenosylcobalamin [periplasm]

14. Adenosylcobalamin transport via ABC system, periplasmatic (ADOCBLabcpp)
   Adenosylcobalamin [periplasm] + ATP [cytoplasm] + H2O [cytoplasm] -> Adenosylcobalamin [cytoplasm] + ADP [cytoplasm] + H+ [cytoplasm] + phosphate [cytoplasm]

15. 2-Oxoglutarate diffusion extracellular to periplasm (AKGtex)
   2-Oxoglutarate [extracellular] <-> 2-Oxoglutarate [periplasm]

16. 2-oxoglutarate reversible transport via symport, periplasmatic (AKGt2rpp)
   2-Oxoglutarate [periplasm] + H+ [periplasm] <-> 2-Oxoglutarate [cytoplasm] + H+ [cytoplasm]

17. L-alanyl-L-aspartate diffusion extracellular to periplasm (ALAASPtex)
   L-alanyl-L-aspartate [extracellular] <-> L-alanyl-L-aspartate [periplasm]

18. L-alanyl-L-aspartate transport via ABC system, periplasmatic (ALAASPabcpp)
   L-alanyl-L-aspartate [periplasm] + ATP [cytoplasm] + H2O [cytoplasm] -> ADP [cytoplasm] + L-alanyl-L-aspartate [cytoplasm] + H+ [cytoplasm] + phosphate [cytoplasm]

19. L-alanyl-L-glutamine diffusion extracellular to periplasm (ALAGLNtex)
   L-alanyl-L-glutamine [extracellular] <-> L-alanyl-L-glutamine [periplasm]

20. L-alanyl-L-glutamine transport via ABC system, periplasmatic (ALAGLNabcpp)
   L-alanyl-L-glutamine [periplasm] + ATP [cytoplasm] + H2O [cytoplasm] -> ADP [cytoplasm] + L-alanyl-L-glutamine [cytoplasm] + H+ [cytoplasm] + phosphate [cytoplasm]

21. L-alanyl-L-glutamate diffusion extracellular to periplasm (ALAGLUtex)
   L-alanyl-L-glutamate [extracellular] <-> L-alanyl-L-glutamate [periplasm]

22. L-alanyl-L-glutamate transport via ABC system, periplasmatic (ALAGLUabcpp)
   L-alanyl-L-glutamate [periplasm] + ATP [cytoplasm] + H2O [cytoplasm] -> ADP [cytoplasm] + L-alanyl-L-glutamate [cytoplasm] + H+ [cytoplasm] + phosphate [cytoplasm]

23. L-alanylglycine diffusion extracellular to periplasm (ALAGLYtex)
   L-alanylglycine [extracellular] <-> L-alanylglycine [periplasm]

24. L-alanylglycine transport via ABC system, periplasmatic (ALAGLYabcpp)
   L-alanylglycine [periplasm] + ATP [cytoplasm] + H2O [cytoplasm] -> ADP [cytoplasm] + L-alanylglycine [cytoplasm] + H+ [cytoplasm] + phosphate [cytoplasm]

25. L-alanyl-L-histidine diffusion extracellular to periplasm (ALAHIStex)
   L-alanyl-L-histidine [extracellular] <-> L-alanyl-L-histidine [periplasm]

26. L-alanyl-L-histidine transport via ABC system, periplasmatic (ALAHISabcpp)
   L-alanyl-L-histidine [periplasm] + ATP [cytoplasm] + H2O [cytoplasm] -> ADP [cytoplasm] + L-alanyl-L-histidine [cytoplasm] + H+ [cytoplasm] + phosphate [cytoplasm]

27. L-alanyl-L-leucine diffusion extracellular to periplasm (ALALEUtex)
   L-alanyl-L-leucine [extracellular] <-> L-alanyl-L-leucine [periplasm]

28. L-alanyl-L-leucine transport via ABC system, periplasmatic (ALALEUabcpp)
   L-alanyl-L-leucine [periplasm] + ATP [cytoplasm] + H2O [cytoplasm] -> ADP [cytoplasm] + L-alanyl-L-leucine [cytoplasm] + H+ [cytoplasm] + phosphate [cytoplasm]

29. L-alanyl-L-threonine diffusion extracellular to periplasm (ALATHRtex)
   L-alanyl-L-threonine [extracellular] <-> L-alanyl-L-threonine [periplasm]

30. L-alanyl-L-threonine transport via ABC system, periplasmatic (ALATHRabcpp)
   L-alanyl-L-threonine [periplasm] + ATP [cytoplasm] + H2O [cytoplasm] -> ADP [cytoplasm] + L-alanyl-L-threonine [cytoplasm] + H+ [cytoplasm] + phosphate [cytoplasm]

31. L-alanine diffusion extracellular to periplasm (ALA_Ltex)
   L-alanine [extracellular] <-> L-alanine [periplasm]

32. L-Alanine Reversible Transport via Proton Symport, periplasmatic (ALAt2rpp)
   L-alanine [periplasm] + H+ [periplasm] <-> L-alanine [cytoplasm] + H+ [cytoplasm]

33. Arbutin diffusion extracellular to periplasm (ARBTtex)
   Arbutin [extracellular] <-> Arbutin [periplasm]

34. arbutin transport via PEP:Pyr PTS, periplasmatic (ARBTptspp)
   Arbutin [periplasm] + Phosphoenolpyruvate [cytoplasm] -> Arbutin 6-phosphate [cytoplasm] + Pyruvate [cytoplasm]

35. L-arginine diffusion extracellular to periplasm (ARG_Ltex)
   L-arginine [extracellular] <-> L-arginine [periplasm]

36. Y+Lat2 Utilized Transport, periplasmatic (r1667pp)
   L-arginine [periplasm] + Ornithine [cytoplasm] <-> L-arginine [cytoplasm] + Ornithine [periplasm]

37. Ornithine diffusion extracellular to periplasm (ORNtex)
   Ornithine [extracellular] <-> Ornithine [periplasm]

38. L-aspartate diffusion extracellular to periplasm (ASP_Ltex)
   L-aspartate [extracellular] <-> L-aspartate [periplasm]

39. L-aspartate transport via ABC system, periplasmatic (ASPabcpp), EC 3.6.3.21
   L-aspartate [periplasm] + ATP [cytoplasm] + H2O [cytoplasm] -> ADP [cytoplasm] + L-aspartate [cytoplasm] + H+ [cytoplasm] + phosphate [cytoplasm]

40. (R)-3-hydroxybutyrate diffusion extracellular to periplasm (BHBtex)
   (R)-3-hydroxybutyrate [extracellular] <-> (R)-3-hydroxybutyrate [periplasm]

41. Transport of (R)-3-hydroxybutanoate [extraorganism-cytosol](passive), periplasmatic (BHBtppp)
   (R)-3-hydroxybutyrate [periplasm] <-> (R)-3-hydroxybutyrate [cytoplasm]

42. Biotin diffusion extracellular to periplasm (BTNtex)
   Biotin [extracellular] <-> Biotin [periplasm]

43. Biotin uptake via permease (reversible), periplasmatic (BTNT5rpp)
   Biotin [periplasm] <-> Biotin [cytoplasm]

44. butyrate diffusion extracellular to periplasm (BUTtex)
   Butyrate [extracellular] <-> Butyrate [periplasm]

45. Butyrate transport via proton symport, periplasmatic (BUTt2pp)
   Butyrate [periplasm] + H+ [periplasm] -> Butyrate [cytoplasm] + H+ [cytoplasm]

46. Benzamide transport via proton symport, periplasm (BZAMt2rpp)
   Benzamide [periplasm] + H+ [periplasm] <-> Benzamide [cytoplasm] + H+ [cytoplasm]

47. beta-glucuronidase reaction product export Benzoate, periplasmatic (BZtepp)
   benzoate [cytoplasm] -> benzoate [periplasm]

48. benzoate diffusion extracellular to periplasm (BZtex)
   benzoate [extracellular] <-> benzoate [periplasm]

49. calcium(2+) diffusion extracellular to periplasm (CA2tex), EC 3.6.3.8
   calcium(2+) [extracellular] <-> calcium(2+) [periplasm]

50. Calcium transport via proton antiport, irreversible, periplasmatic (CAt4ipp)
   calcium(2+) [periplasm] + H+ [cytoplasm] -> calcium(2+) [cytoplasm] + H+ [periplasm]

51. Cob(I)alamin diffusion extracellular to periplasm (CBL1tex)
   Cob(I)alamin [extracellular] <-> Cob(I)alamin [periplasm]

52. Cob(1)alamin transport via ABC system, periplasmatic (CBL1abcpp), EC 3.6.3.33
   ATP [cytoplasm] + Cob(I)alamin [periplasm] + H2O [cytoplasm] -> ADP [cytoplasm] + Cob(I)alamin [cytoplasm] + H+ [cytoplasm] + phosphate [cytoplasm]

53. Cob(II)alamin diffusion extracellular to periplasm (CBL2tex)
   Cob(II)alamin [extracellular] <-> Cob(II)alamin [periplasm]

54. Cob(II)alamin transport via ABC system, periplasmatic (CBL2abcpp)
   ATP [cytoplasm] + Cob(II)alamin [periplasm] + H2O [cytoplasm] -> ADP [cytoplasm] + Cob(II)alamin [cytoplasm] + H+ [cytoplasm] + phosphate [cytoplasm]

55. cadmium transport out via ABC system, periplasmatic (CD2abc1pp)
   ATP [cytoplasm] + Cadmium [cytoplasm] + H2O [cytoplasm] -> ADP [cytoplasm] + Cadmium [periplasm] + H+ [cytoplasm] + phosphate [cytoplasm]

56. cadmium transport out via antiport, reversible, periplasmatic (CD2t6rpp)
   Cadmium [cytoplasm] + H+ [periplasm] + potassium [periplasm] <-> Cadmium [periplasm] + H+ [cytoplasm] + potassium [cytoplasm]

57. Cadmium diffusion extracellular to periplasm (CD2tex)
   Cadmium [extracellular] <-> Cadmium [periplasm]

58. potassium transport via uniport reversible (facilitated diffusion), periplasmatic (Kt1rpp)
   potassium [periplasm] <-> potassium [cytoplasm]

59. potassium proton antiporter irreversible, periplasmatic (Kt3pp)
   H+ [periplasm] + potassium [cytoplasm] -> H+ [cytoplasm] + potassium [periplasm]

60. potassium diffusion extracellular to periplasm (Ktex)
   potassium [extracellular] <-> potassium [periplasm]

61. ZN2t4, periplasmatic (ZN2t4pp)
   H+ [periplasm] + potassium [periplasm] + Zinc [cytoplasm] <-> H+ [cytoplasm] + potassium [cytoplasm] + Zinc [periplasm]

62. Zinc diffusion extracellular to periplasm (ZN2tex)
   Zinc [extracellular] <-> Zinc [periplasm]

63. zinc transport via ABC system, periplasmatic (ZNabcpp), EC 3.6.3.5
   ATP [cytoplasm] + H2O [cytoplasm] + Zinc [periplasm] -> ADP [cytoplasm] + H+ [cytoplasm] + phosphate [cytoplasm] + Zinc [cytoplasm]

64. L-cysteinylglycine diffusion extracellular to periplasm (CGLYtex)
   L-cysteinylglycine [extracellular] <-> L-cysteinylglycine [periplasm]

65. L-cysteinylglycine transport via ABC system, periplasmatic (CGLYabcpp)
   ATP [cytoplasm] + L-cysteinylglycine [periplasm] + H2O [cytoplasm] -> ADP [cytoplasm] + L-cysteinylglycine [cytoplasm] + H+ [cytoplasm] + phosphate [cytoplasm]

66. Choline diffusion extracellular to periplasm (CHOLtex)
   Choline [extracellular] <-> Choline [periplasm]

67. choline transport via proton symport, reversible, periplasmatic (CHLt2rpp)
   Choline [periplasm] + H+ [periplasm] <-> Choline [cytoplasm] + H+ [cytoplasm]

68. Citrate diffusion extracellular to periplasm (CITtex)
   Citrate [extracellular] <-> Citrate [periplasm]

69. citrate transport in via proton symport, periplasmatic (CITt2pp)
   Citrate [periplasm] + H+ [periplasm] -> Citrate [cytoplasm] + H+ [cytoplasm]

70. Chloride diffusion extracellular to periplasm (CLtex)
   Chloride [extracellular] <-> Chloride [periplasm]

71. Major Facilitator(MFS) TCDB:2.A.1.14.6, periplasmatic (r2137pp)
   Chloride [periplasm] <-> Chloride [cytoplasm]

72. carbon dioxide diffusion extracellular to periplasm (CO2tex)
   CO2 [extracellular] <-> CO2 [periplasm]

73. CO2 Transporter via Diffusion, periplasmatic (CO2tpp)
   CO2 [periplasm] <-> CO2 [cytoplasm]

74. Co2+ diffusion extracellular to periplasm (COBALT2tex)
   Co2+ [extracellular] <-> Co2+ [periplasm]

75. cobalt transport in/out via permease (no H+), periplasmatic (COBALTt5pp)
   Co2+ [cytoplasm] <-> Co2+ [periplasm]

76. cytosine diffusion extracellular to periplasm (CSNtex)
   cytosine [extracellular] <-> cytosine [periplasm]

77. cytosine transport in via proton symport, periplasmatic (CSNt2pp)
   cytosine [periplasm] + H+ [periplasm] -> cytosine [cytoplasm] + H+ [cytoplasm]

78. Cu2+ diffusion extracellular to periplasm (CU2tex)
   Cu2+ [extracellular] <-> Cu2+ [periplasm]

79. Copper transport via ABC system, periplasmatic (Cuabcpp)
   ATP [cytoplasm] + Cu2+ [periplasm] + H2O [cytoplasm] -> ADP [cytoplasm] + Cu2+ [cytoplasm] + H+ [cytoplasm] + phosphate [cytoplasm]

80. Copper export via ATPase, periplasmatic (Cut1pp)
   ATP [cytoplasm] + Cu2+ [cytoplasm] + H2O [cytoplasm] -> ADP [cytoplasm] + Cu2+ [periplasm] + H+ [cytoplasm] + phosphate [cytoplasm]

81. Cyanate diffusion extracellular to periplasm (CYNTtex)
   Cyanate [extracellular] <-> Cyanate [periplasm]

82. Cyanate transport via proton symport, periplasmatic (CYNTt2pp)
   Cyanate [periplasm] + H+ [periplasm] -> Cyanate [cytoplasm] + H+ [cytoplasm]

83. 2-deoxy-D-ribose diffusion extracellular to periplasm (DRIBtex)
   2-deoxy-D-ribose [extracellular] <-> 2-deoxy-D-ribose [periplasm]

84. Deoxyribose transport via ABC system, periplasmatic (DRIBabcpp)
   ATP [cytoplasm] + 2-deoxy-D-ribose [periplasm] + H2O [cytoplasm] -> ADP [cytoplasm] + 2-deoxy-D-ribose [cytoplasm] + H+ [cytoplasm] + phosphate [cytoplasm]

85. etha[c] diffusion extracellular to periplasm (ETHAtex)
   Ethanolamine [extracellular] <-> Ethanolamine [periplasm]

86. Ethanolamine transport in via proton symport, periplasmatic (ETHAt2pp)
   Ethanolamine [periplasm] + H+ [periplasm] -> Ethanolamine [cytoplasm] + H+ [cytoplasm]

87. 5-Fluorocytosine diffusion extracellular to periplasm (FCSNtex)
   5-Fluorocytosine [extracellular] <-> 5-Fluorocytosine [periplasm]

88. 5-fluorocytosine transport via Faciliated Diffusion, periplasmatic (FCSNtpp)
   5-Fluorocytosine [periplasm] <-> 5-Fluorocytosine [cytoplasm]

89. Fe2+ diffusion extracellular to periplasm (FE2tex)
   Fe2+ [extracellular] <-> Fe2+ [periplasm]

90. iron (II) transport via ABC system, periplasmatic (FE2abcpp)
   ATP [cytoplasm] + Fe2+ [periplasm] + H2O [cytoplasm] -> ADP [cytoplasm] + Fe2+ [cytoplasm] + H+ [cytoplasm] + phosphate [cytoplasm]

91. Fe3+ diffusion extracellular to periplasm (FE3tex)
   Fe3+ [extracellular] <-> Fe3+ [periplasm]

92. iron (III) transport via ABC system, periplasmatic (FE3abcpp), EC 3.6.3.30
   ATP [cytoplasm] + Fe3+ [periplasm] + H2O [cytoplasm] -> ADP [cytoplasm] + Fe3+ [cytoplasm] + H+ [cytoplasm] + phosphate [cytoplasm]

93. D-Fructose diffusion extracellular to periplasm (FRUtex)
   D-Fructose [extracellular] <-> D-Fructose [periplasm]

94. D-fructose transport via PEP:Pyr PTS, periplasmatic (FRUptspp)
   D-Fructose [periplasm] + Phosphoenolpyruvate [cytoplasm] -> D-Fructose 1-phosphate [cytoplasm] + Pyruvate [cytoplasm]

95. Fumarate diffusion extracellular to periplasm (FUMtex)
   Fumarate [extracellular] <-> Fumarate [periplasm]

96. fumarate reversible transport via symport, periplasmatic (FUMt2rpp)
   Fumarate [periplasm] + H+ [periplasm] <-> Fumarate [cytoplasm] + H+ [cytoplasm]

97. galactitol diffusion extracellular to periplasm (GALTtex)
   galactitol [extracellular] <-> galactitol [periplasm]

98. Galactitol transport via PEP:Pyr PTS, periplasmatic (GALTptspp)
   galactitol [periplasm] + Phosphoenolpyruvate [cytoplasm] -> Galactitol 1-phosphate [cytoplasm] + Pyruvate [cytoplasm]

99. D-Glucosamine diffusion extracellular to periplasm (GAMtex)
   D-Glucosamine [extracellular] <-> D-Glucosamine [periplasm]

100. D-glucosamine transport via PEP:Pyr PTS, periplasmatic (GAMptspp)
   D-Glucosamine [periplasm] + Phosphoenolpyruvate [cytoplasm] -> D-Glucosamine 6-phosphate [cytoplasm] + Pyruvate [cytoplasm]

101. glycolaldehyde diffusion extracellular to periplasm (GCALDtex)
   glycolaldehyde [extracellular] <-> glycolaldehyde [periplasm]

102. Glycoaldehydye reversible transport, periplasmatic (GCALDtpp)
   glycolaldehyde [periplasm] <-> glycolaldehyde [cytoplasm]

103. D-gluconate diffusion extracellular to periplasm (GLCNtex)
   D-gluconate [extracellular] <-> D-gluconate [periplasm]

104. D-glucose diffusion extracellular to periplasm (GLC_Dtex)
   D-glucose [extracellular] <-> D-glucose [periplasm]

105. D-glucose transport via ABC system, periplasmatic (GLCabcpp), EC 3.6.3.17
   ATP [cytoplasm] + D-glucose [periplasm] + H2O [cytoplasm] -> ADP [cytoplasm] + D-glucose [cytoplasm] + H+ [cytoplasm] + phosphate [cytoplasm]

106. D-glucose transport via PEP:Pyr PTS, periplasmatic (GLCptspp)
   D-glucose [periplasm] + Phosphoenolpyruvate [cytoplasm] -> D-Glucose 6-phosphate [cytoplasm] + Pyruvate [cytoplasm]

107. L-glutamate diffusion extracellular to periplasm (GLU_Ltex)
   L-glutamate [extracellular] <-> L-glutamate [periplasm]

108. L-glutamate transport via ABC system, periplasmatic (GLUabcpp), EC 3.6.3.21
   ATP [cytoplasm] + L-glutamate [periplasm] + H2O [cytoplasm] -> ADP [cytoplasm] + L-glutamate [cytoplasm] + H+ [cytoplasm] + phosphate [cytoplasm]

109. L-glutamate transport via proton symport, reversible, periplasmatic (GLUt2rpp)
   L-glutamate [periplasm] + H+ [periplasm] <-> L-glutamate [cytoplasm] + H+ [cytoplasm]

110. Na+/glutamate symport (reversible), periplasmatic (GLUt4rpp)
   L-glutamate [periplasm] + Sodium [periplasm] <-> L-glutamate [cytoplasm] + Sodium [cytoplasm]

111. Glycyl-L-asparagine diffusion extracellular to periplasm (GLYASNtex)
   Glycyl-L-asparagine [extracellular] <-> Glycyl-L-asparagine [periplasm]

112. Glycyl-L-asparagine transport via ABC system, periplasmatic (GLYASNabcpp)
   ATP [cytoplasm] + Glycyl-L-asparagine [periplasm] + H2O [cytoplasm] -> ADP [cytoplasm] + Glycyl-L-asparagine [cytoplasm] + H+ [cytoplasm] + phosphate [cytoplasm]

113. Glycyl-L-aspartate diffusion extracellular to periplasm (GLYASPtex)
   Glycyl-L-aspartate [extracellular] <-> Glycyl-L-aspartate [periplasm]

114. Glycyl-L-aspartate transport via ABC system, periplasmatic (GLYASPabcpp)
   ATP [cytoplasm] + Glycyl-L-aspartate [periplasm] + H2O [cytoplasm] -> ADP [cytoplasm] + Glycyl-L-aspartate [cytoplasm] + H+ [cytoplasm] + phosphate [cytoplasm]

115. Gly-Cys diffusion extracellular to periplasm (GLYCYStex)
   Gly-Cys [extracellular] <-> Gly-Cys [periplasm]

116. Gly-Cys ABC transporter, periplasmatic (GLYCYSabcpp)
   ATP [cytoplasm] + Gly-Cys [periplasm] + H2O [cytoplasm] -> ADP [cytoplasm] + Gly-Cys [cytoplasm] + H+ [cytoplasm] + phosphate [cytoplasm]

117. Glycerol diffusion extracellular to periplasm (GLYCtex)
   Glycerol [extracellular] <-> Glycerol [periplasm]

118. Glycerol Transport via Channel, periplasmatic (GLYCtpp)
   Glycerol [cytoplasm] <-> Glycerol [periplasm]

119. Glycyl-L-glutamine diffusion extracellular to periplasm (GLYGLNtex)
   Glycyl-L-glutamine [extracellular] <-> Glycyl-L-glutamine [periplasm]

120. Glycyl-L-glutamine transport via ABC system, periplasmatic (GLYGLNabcpp)
   ATP [cytoplasm] + Glycyl-L-glutamine [periplasm] + H2O [cytoplasm] -> ADP [cytoplasm] + Glycyl-L-glutamine [cytoplasm] + H+ [cytoplasm] + phosphate [cytoplasm]

121. Glycyl-L-glutamate diffusion extracellular to periplasm (GLYGLUtex)
   Glycyl-L-glutamate [extracellular] <-> Glycyl-L-glutamate [periplasm]

122. Glycyl-L-glutamate transport via ABC system, periplasmatic (GLYGLUabcpp)
   ATP [cytoplasm] + Glycyl-L-glutamate [periplasm] + H2O [cytoplasm] -> ADP [cytoplasm] + Glycyl-L-glutamate [cytoplasm] + H+ [cytoplasm] + phosphate [cytoplasm]

123. Glycylleucine diffusion extracellular to periplasm (GLYLEUtex)
   Glycylleucine [extracellular] <-> Glycylleucine [periplasm]

124. Transport of Glycylleucine by the Apical Pept1 Amino Acid Transporters, periplasmatic (GLYLEUPEPT1tcpp)
   Glycylleucine [periplasm] + H+ [periplasm] -> Glycylleucine [cytoplasm] + H+ [cytoplasm]

125. Glycyl-L-methionine diffusion extracellular to periplasm (GLYMETtex)
   Glycyl-L-methionine [extracellular] <-> Glycyl-L-methionine [periplasm]

126. Glycyl-L-methionine transport via ABC system, periplasmatic (GLYMETabcpp)
   ATP [cytoplasm] + Glycyl-L-methionine [periplasm] + H2O [cytoplasm] -> ADP [cytoplasm] + Glycyl-L-methionine [cytoplasm] + H+ [cytoplasm] + phosphate [cytoplasm]

127. Glycylphenylalanine diffusion extracellular to periplasm (GLYPHEtex)
   Glycylphenylalanine [extracellular] <-> Glycylphenylalanine [periplasm]

128. Glycyl-L-phenylalanine transport via ABC system, periplasmatic (GLYPHEabcpp)
   ATP [cytoplasm] + Glycylphenylalanine [periplasm] + H2O [cytoplasm] -> ADP [cytoplasm] + Glycylphenylalanine [cytoplasm] + H+ [cytoplasm] + phosphate [cytoplasm]

129. Glycylproline diffusion extracellular to periplasm (GLYPROtex)
   Glycylproline [extracellular] <-> Glycylproline [periplasm]

130. Glycyl-L-proline transport via ABC system, periplasmatic (GLYPROabcpp)
   ATP [cytoplasm] + Glycylproline [periplasm] + H2O [cytoplasm] -> ADP [cytoplasm] + Glycylproline [cytoplasm] + H+ [cytoplasm] + phosphate [cytoplasm]

131. Glycyl-L-tyrosine diffusion extracellular to periplasm (GLYTYRtex)
   Glycyl-L-tyrosine [extracellular] <-> Glycyl-L-tyrosine [periplasm]

132. Glycyl-L-tyrosine transport via ABC system, periplasmatic (GLYTYRabcpp)
   ATP [cytoplasm] + Glycyl-L-tyrosine [periplasm] + H2O [cytoplasm] -> ADP [cytoplasm] + Glycyl-L-tyrosine [cytoplasm] + H+ [cytoplasm] + phosphate [cytoplasm]

133. Water diffusion extracellular to periplasm (H2Otex)
   H2O [extracellular] <-> H2O [periplasm]

134. H2O Transport via Diffusion, periplasmatic (H2Otpp)
   H2O [periplasm] <-> H2O [cytoplasm]

135. Malonate diffusion extracellular to periplasm (HC00319tex)
   Malonate [extracellular] <-> Malonate [periplasm]

136. Transport of malonate [extraorganism-cytosol](secondary symport), periplasmatic (MALNtpp)
   Malonate [periplasm] + Sodium [periplasm] <-> Malonate [cytoplasm] + Sodium [cytoplasm]